JX_bin_13_pep (JianfengLiu1/Biohydrogen_GEMs_iMeta): Cofactor and Prosthetic Group Biosynthesis
Organism: an organism or community that the file does not name
45 reactions and 28 genes.
The model file names no subsystems; reactions are grouped by the subsystem or pathway that their identifiers have in BiGG, VMH, KEGG or MetaCyc, so a group may be only a fragment of its pathway.

1. 4-amino-4-deoxychorismate synthase (ADCS), EC 2.6.1.85
   Chorismate + L-Glutamine => 4-amino-4-deoxychorismate + L-Glutamate  (cytosol)
   Genes: JX_bin_13_GM000153

2. 4-aminobenzoate synthase (ADCL), EC 4.1.3.38
   4-amino-4-deoxychorismate => 4-Aminobenzoate + H+ + Pyruvate  (cytosol)
   Genes: JX_bin_13_GM001033

3. 1-deoxy-D-xylulose 5-phosphate synthase (DXPS), EC 2.2.1.7
   Glyceraldehyde 3-phosphate + H+ + Pyruvate => CO2 + 1-deoxy-D-xylulose 5-phosphate  (cytosol)
   Genes: JX_bin_13_GM000931 or JX_bin_13_GM001210

4. 1-deoxy-D-xylulose reductoisomerase (DXPRIi), EC 1.1.1.267
   1-deoxy-D-xylulose 5-phosphate + H+ + NADPH => 2-C-methyl-D-erythritol 4-phosphate + NADP+  (cytosol)
   Genes: JX_bin_13_GM001138

5. 2-C-methyl-D-erythritol 4-phosphate cytidylyltransferase (MEPCT), EC 2.7.7.60
   2-C-methyl-D-erythritol 4-phosphate + CTP + H+ => 4-(cytidine 5'-diphospho)-2-C-methyl-D-erythritol + Diphosphate  (cytosol)
   Genes: JX_bin_13_GM000497

6. 4-(cytidine 5'-diphospho)-2-C-methyl-D-erythritol kinase (CDPMEK), EC 2.7.1.148
   4-(cytidine 5'-diphospho)-2-C-methyl-D-erythritol + ATP => 2-phospho-4-(cytidine 5'-diphospho)-2-C-methyl-D-erythritol + ADP + H+  (cytosol)
   Genes: JX_bin_13_GM000006

7. 2-C-methyl-D-erythritol 2,4-cyclodiphosphate synthase (MECDPS), EC 4.6.1.12
   2-phospho-4-(cytidine 5'-diphospho)-2-C-methyl-D-erythritol => 2-C-methyl-D-erythritol 2,4-cyclodiphosphate + CMP  (cytosol)

8. 2C-methyl-D-erythritol 2,4 cyclodiphosphate dehydratase (MECDPDH2)
   2-C-methyl-D-erythritol 2,4-cyclodiphosphate + NADH => 1-hydroxy-2-methyl-2-(E)-butenyl 4-diphosphate + H2O + NAD+  (cytosol)
   Genes: JX_bin_13_GM001136

9. 1-hydroxy-2-methyl-2-(E)-butenyl 4-diphosphate reductase (dmpp) (DMPPS), EC 1.17.1.2
   1-hydroxy-2-methyl-2-(E)-butenyl 4-diphosphate + H+ + NADH => Dimethylallyl diphosphate + H2O + NAD+  (cytosol)
   Genes: JX_bin_13_GM001148

10. Dimethylallyltranstransferase (DMATT), EC 2.5.1.1
   Dimethylallyl diphosphate + Isopentenyl diphosphate => Geranyl diphosphate + Diphosphate  (cytosol)
   Genes: JX_bin_13_GM001211

11. Geranyltranstransferase (GRTT), EC 2.5.1.10
   Geranyl diphosphate + Isopentenyl diphosphate => Farnesyl diphosphate + Diphosphate  (cytosol)
   Genes: JX_bin_13_GM001211

12. Heme O synthase (HEMEOS), EC 2.5.1.-
   Farnesyl diphosphate + H2O + Protoheme => Heme O C49H56FeN4O5 + Diphosphate  (cytosol)

13. Octaprenyl pyrophosphate synthase (OCTDPS), EC 2.5.1.90
   Farnesyl diphosphate + 5 Isopentenyl diphosphate => All-trans-Octaprenyl diphosphate + 5 Diphosphate  (cytosol)

14. 1,4-dihydroxy-2-naphthoate octaprenyltransferase (DHNAOT4), EC 2.5.1.74
   1,4-Dihydroxy-2-naphthoate + H+ + All-trans-Octaprenyl diphosphate => 2-Demethylmenaquinol 8 + CO2 + Diphosphate  (cytosol)

15. S-adenosylmethione:2-demthylmenaquinole methyltransferase (menaquinone 8) (AMMQLT8), EC 2.1.1.163
   2-Demethylmenaquinol 8 + S-Adenosyl-L-methionine => S-Adenosyl-L-homocysteine + H+ + Menaquinol 8  (cytosol)

16. 1-hydroxy-2-methyl-2-(E)-butenyl 4-diphosphate reductase (ipdp) (IPDPS), EC 1.17.1.2
   1-hydroxy-2-methyl-2-(E)-butenyl 4-diphosphate + H+ + NADH => H2O + Isopentenyl diphosphate + NAD+  (cytosol)
   Genes: JX_bin_13_GM001148

17. Dihydrofolate synthase (DHFS), EC 6.3.2.12, 6.3.2.17
   ATP + Dihydropteroate + L-Glutamate => ADP + 7,8-Dihydrofolate + H+ + Phosphate  (cytosol)
   Genes: JX_bin_13_GM000839

18. Dihydrofolate reductase (DHFR), EC 1.5.1.3
   7,8-Dihydrofolate + H+ + NADPH <=> NADP+ + 5,6,7,8-Tetrahydrofolate  (cytosol)
   Genes: JX_bin_13_GM001069

19. Glutamyl-tRNA synthetase (GLUTRS), EC 6.1.1.17, 6.1.1.24
   ATP + L-Glutamate + TRNA (Glu) => AMP + L-Glutamyl-tRNA(Glu) + Diphosphate  (cytosol)
   Genes: JX_bin_13_GM000897

20. Glutamyl-tRNA reductase (GLUTRR), EC 1.2.1.70
   L-Glutamyl-tRNA(Glu) + H+ + NADPH => L-Glutamate 1-semialdehyde + NADP+ + TRNA (Glu)  (cytosol)

21. GSEALD
   L-Glutamate 1-semialdehyde + H2O + NADP+ => L-Glutamate + 2 H+ + NADPH  (cytosol)

22. Pyridoxal 5-phosphate synthase (PYDXS), EC 4.3.3.6
   Glyceraldehyde 3-phosphate + L-Glutamine + D-Ribulose 5-phosphate <=> L-Glutamate + 3 H2O + H+ + Phosphate + Pyridoxal 5'-phosphate  (cytosol)

23. Aspartate 1-decarboxylase (ASP1DC), EC 4.1.1.11, 4.1.1.15
   L-Aspartate + H+ => Beta-Alanine + CO2  (cytosol)

24. Pantothenate synthase (PANTS), EC 6.3.2.1
   Beta-Alanine + ATP + (R)-Pantoate => AMP + H+ + (R)-Pantothenate + Diphosphate  (cytosol)
   Genes: JX_bin_13_GM001149

25. L-aspartate oxidase (ASPO5), EC 1.5.99
   L-Aspartate + Fumarate => H+ + Iminoaspartate + Succinate  (cytosol)
   Genes: JX_bin_13_GM000480

26. Quinolinate synthase (QULNS), EC 2.5.1.72
   Dihydroxyacetone phosphate + Iminoaspartate => 2 H2O + Phosphate + Quinolinate  (cytosol)
   Genes: JX_bin_13_GM000479

27. Nicotinate-nucleotide diphosphorylase (carboxylating) (NNDPR), EC 2.4.2.19
   2 H+ + 5-Phospho-alpha-D-ribose 1-diphosphate + Quinolinate => CO2 + Nicotinate D-ribonucleotide + Diphosphate  (cytosol)
   Genes: JX_bin_13_GM000481

28. GDP diphosphokinase (GDPDPK), EC 2.7.6.5
   ATP + GDP => AMP + H+ + Guanosine 3',5'-bis(diphosphate)  (cytosol)
   Genes: JX_bin_13_GM001014

29. Guanosine-3',5'-bis(diphosphate) 3'-diphosphatase (PPGPPDP), EC 3.1.7.2
   H2O + Guanosine 3',5'-bis(diphosphate) => GDP + Diphosphate  (cytosol)
   Genes: JX_bin_13_GM001014

30. GTP cyclohydrolase I (GTPCI), EC 3.5.4.16
   GTP + H2O => 2-Amino-4-hydroxy-6-(erythro-1,2,3-trihydroxypropyl)dihydropteridine triphosphate + Formate + H+  (cytosol)
   Genes: JX_bin_13_GM000370

31. GTP diphosphokinase (GTPDPK), EC 2.7.6.5
   ATP + GTP => AMP + Guanosine 3'-diphosphate 5'-triphosphate + H+  (cytosol)
   Genes: JX_bin_13_GM001014

32. Guanosine 3'-diphosphate 5'-triphosphate 3'-diphosphatase (GDPTPDP), EC 3.1.7.2
   Guanosine 3'-diphosphate 5'-triphosphate + H2O => GTP + Diphosphate  (cytosol)

33. L threonine kinase (LTHRK), EC 2.7.1.177
   ATP + L-Threonine => ADP + H+ + L-Threonine O-3-phosphate  (cytosol)
   Genes: JX_bin_13_GM001128

34. 3-methyl-2-oxobutanoate hydroxymethyltransferase (MOHMT), EC 2.1.2.11
   3-Methyl-2-oxobutanoate + H2O + 5,10-Methylenetetrahydrofolate => 2-Dehydropantoate + 5,6,7,8-Tetrahydrofolate  (cytosol)

35. 2-dehydropantoate 2-reductase (DPR), EC 1.1.1.169
   2-Dehydropantoate + H+ + NADPH => NADP+ + (R)-Pantoate  (cytosol)
   Genes: JX_bin_13_GM000092

36. NAD diphosphatase (NADDP), EC 3.6.1.22, 3.6.1.9
   H2O + NAD+ => AMP + 2 H+ + NMN  (cytosol)
   Genes: JX_bin_13_GM001043

37. Nicotinamide-nucleotide amidase (NMNDA), EC 3.5.1.42
   H2O + NMN => Ammonium + Nicotinate D-ribonucleotide  (cytosol)
   Genes: JX_bin_13_GM000264

38. NAD kinase (NADK), EC 2.7.1.23
   ATP + NAD+ => ADP + H+ + NADP+  (cytosol)
   Genes: JX_bin_13_GM001209

39. NAD synthase (nh3) (NADS1), EC 6.3.1.5, 6.3.5.1
   ATP + Deamino-NAD+ + Ammonium => AMP + H+ + NAD+ + Diphosphate  (cytosol)
   Genes: JX_bin_13_GM001261

40. Nicotinamidase (NNAM), EC 3.5.1.19
   H2O + Nicotinamide => Nicotinate + Ammonium  (cytosol)
   Genes: JX_bin_13_GM000874

41. Naphthoate synthase (NPHS), EC 4.1.3.36
   O-Succinylbenzoyl-CoA => CoA + 1,4-Dihydroxy-2-naphthoate  (cytosol)

42. Riboflavin kinase (RBFK), EC 2.7.1.26
   ATP + Riboflavin C17H20N4O6 => ADP + FMN C17H19N4O9P + H+  (cytosol)
   Genes: JX_bin_13_GM000778

43. FMN adenylyltransferase (FMNAT), EC 2.7.7.2
   ATP + FMN C17H19N4O9P + H+ => FAD + Diphosphate  (cytosol)
   Genes: JX_bin_13_GM000778

44. 4-Hydroxy-L-threonine kinase (4HTHRK), EC 2.7.1
   4-Hydroxy-L-threonine + ATP => ADP + H+ + O-Phospho-4-hydroxy-L-threonine  (cytosol)

45. 4-Hydroxy-L-threonine synthase (4HTHRS), EC 4.2.3.1
   H2O + O-Phospho-4-hydroxy-L-threonine => 4-Hydroxy-L-threonine + Phosphate  (cytosol)
   Genes: JX_bin_13_GM000841

Genes: JX_bin_13_GM000841, JX_bin_13_GM001033, JX_bin_13_GM000153, JX_bin_13_GM000480, JX_bin_13_GM000006, JX_bin_13_GM001069, JX_bin_13_GM000839, JX_bin_13_GM001211, JX_bin_13_GM001148, JX_bin_13_GM000092, JX_bin_13_GM001138, JX_bin_13_GM000931, JX_bin_13_GM001210, JX_bin_13_GM000778, JX_bin_13_GM001014, JX_bin_13_GM000897, JX_bin_13_GM000370, JX_bin_13_GM001128, JX_bin_13_GM001136, JX_bin_13_GM000497, JX_bin_13_GM001043, JX_bin_13_GM001209, JX_bin_13_GM001261, JX_bin_13_GM000264, JX_bin_13_GM000874, JX_bin_13_GM000481, JX_bin_13_GM001149, JX_bin_13_GM000479